HMR_ecModel (SysBioChalmers/EnzymeConstrained_humanModels): Transport, extracellular (part 8 of 9)
Organism: an organism or community that the file does not name
2174 reactions.
The model file names no subsystems; reactions are grouped by the subsystem or pathway that their identifiers have in BiGG, VMH, KEGG or MetaCyc, so a group may be only a fragment of its pathway.

reaction | equation | compartment | EC | gene rule | PMID
HMR 0431 | (11Z,14Z)-eicosadienoic acid [cytosol] + ATP [cytosol] + H2O [cytosol] → (11Z,14Z)-eicosadienoic acid [extracellular] + ADP [cytosol] + Pi [cytosol] | several | - | - | -
HMR 0435 | (13Z,16Z)-docosadienoic acid [cytosol] + ATP [cytosol] + H2O [cytosol] → (13Z,16Z)-docosadienoic acid [extracellular] + ADP [cytosol] + Pi [cytosol] | several | - | - | -
HMR 0439 | 10,13,16-docosatriynoic acid [cytosol] + ATP [cytosol] + H2O [cytosol] → 10,13,16-docosatriynoic acid [extracellular] + ADP [cytosol] + Pi [cytosol] | several | - | - | -
HMR_0440 | phytanic acid [extracellular] → phytanic acid [cytosol] | several | - | - | -
HMR 0469 | ATP [cytosol] + H2O [cytosol] + PE-LD pool [cytosol] → ADP [cytosol] + PE-LD pool [extracellular] + Pi [cytosol] | several | - | - | -
HMR_1910 | 2 ATP [endoplasmic reticulum] + cholesterol [endoplasmic reticulum] + 2 H2O [endoplasmic reticulum] → 2 ADP [endoplasmic reticulum] + cholesterol [extracellular] + 2 Pi [endoplasmic reticulum] | several | - | - | -
(reversible) | cholesterol [extracellular] → cholesterol [cytosol] | several | - | - | -
HMR_0018 | cholesterol [cytosol] → cholesterol [extracellular] | several | - | - | -
HMR_1911 | ATP [cytosol] + cholesterol [cytosol] + H2O [cytosol] → ADP [cytosol] + cholesterol [extracellular] + Pi [cytosol] | several | - | - | -
HMR_3858 | D-lactate [extracellular] + H+ [extracellular] → D-lactate [cytosol] + H+ [cytosol] | several | - | - | -
HMR_3964 | ATP + H2O → ADP + Pi | cytosol | - | - | -
HMR_4721 | Na+ [extracellular] + pantothenate [extracellular] → Na+ [cytosol] + pantothenate [cytosol] | several | - | - | -
HMR_4873 | NH3 [cytosol] → NH3 [extracellular] | several | - | - | -
HMR_4885 | H2O [cytosol] → H2O [extracellular] | several | - | - | -
HMR_4896 | O2 [cytosol] → O2 [extracellular] | several | - | - | -
HMR_4910 | 3 Na+ [extracellular] + Pi [extracellular] → 3 Na+ [cytosol] + Pi [cytosol] | several | - | - | -
HMR_4911 | 3 Na+ [extracellular] + 2 Pi [extracellular] → 3 Na+ [cytosol] + 2 Pi [cytosol] | several | - | - | -
HMR_4912 | 2 Na+ [extracellular] + Pi [extracellular] → 2 Na+ [cytosol] + Pi [cytosol] | several | - | - | -
HMR_4919 | CO2 [cytosol] → CO2 [extracellular] | several | - | - | -
HMR_4938 | 3 Na+ [extracellular] + succinate [extracellular] → 3 Na+ [cytosol] + succinate [cytosol] | several | - | - | -
HMR_4939 | 2 Na+ [extracellular] + succinate [extracellular] → 2 Na+ [cytosol] + succinate [cytosol] | several | - | - | -
HMR_4996 | glucosamine [extracellular] → glucosamine [cytosol] | several | - | - | -
HMR_5020 | D-3-amino-isobutanoate [cytosol] → D-3-amino-isobutanoate [extracellular] | several | - | - | -
HMR_5023 | NH4+ [cytosol] → NH4+ [extracellular] | several | - | - | -
HMR_5232 | HDL remnant [extracellular] → HDL remnant [lysosome] | several | - | - | -
HMR_5236 | HDL [endoplasmic reticulum] → HDL [extracellular] | several | - | - | -
HMR_5237 | LDL remnant [extracellular] → LDL remnant [lysosome] | several | - | - | -
HMR_5240 | LDL [endoplasmic reticulum] → LDL [extracellular] | several | - | - | -
HMR_5241 | VLDL remnant [extracellular] → VLDL remnant [lysosome] | several | - | - | -
HMR_5246 | chylomicron remnant [extracellular] → chylomicron remnant [lysosome] | several | - | - | -
HMR_5303 | ATP [cytosol] → ATP [extracellular] | several | - | - | -
HMR_5413 | H+ [extracellular] + Pi [extracellular] → H+ [cytosol] + Pi [cytosol] | several | - | - | -
HMR_5430 | H+ [cytosol] + Na+ [extracellular] → H+ [extracellular] + Na+ [cytosol] | several | - | - | -
HMR_5433 | K+ [cytosol] → K+ [extracellular] | several | - | - | -
HMR_5451 | 2 Na+ [extracellular] + taurine [extracellular] → 2 Na+ [cytosol] + taurine [cytosol] | several | - | - | -
HMR_5993 | citrate [extracellular] + H+ [extracellular] → citrate [cytosol] + H+ [cytosol] | several | - | - | -
HMR_5994 | citrate [extracellular] + Na+ [extracellular] → citrate [cytosol] + Na+ [cytosol] | several | - | - | -
HMR_5995 | citrate [extracellular] + 2 Na+ [extracellular] → citrate [cytosol] + 2 Na+ [cytosol] | several | - | - | -
HMR_5996 | citrate [extracellular] + 3 Na+ [extracellular] → citrate [cytosol] + 3 Na+ [cytosol] | several | - | - | -
HMR_5997 | citrate [extracellular] + 4 Na+ [extracellular] → citrate [cytosol] + 4 Na+ [cytosol] | several | - | - | -
HMR_6057 | Na+ [extracellular] + Pi [extracellular] → Na+ [cytosol] + Pi [cytosol] | several | - | - | -
HMR_6059 | H+ [extracellular] + thiamin [extracellular] → H+ [cytosol] + thiamin [cytosol] | several | - | - | -
HMR_6406 | ATP [cytosol] + H2O [cytosol] + lipoic acid [extracellular] + 2 Na+ [extracellular] → ADP [cytosol] + lipoic acid [cytosol] + 2 Na+ [cytosol] + Pi [cytosol] | several | - | - | -
HMR_6439 | gamma-tocotrienol [extracellular] → gamma-tocotrienol [cytosol] | several | - | - | -
HMR_6628 | retinol [extracellular] → retinol [cytosol] | several | - | - | -
HMR_7109 | benzo[a]pyrene [extracellular] → benzo[a]pyrene [cytosol] | several | - | - | -
HMR_7111 | naphthalene [extracellular] → naphthalene [cytosol] | several | - | - | -
HMR_7113 | aflatoxin B1 [extracellular] → aflatoxin B1 [cytosol] | several | - | - | -
HMR_7115 | trichloroethene [extracellular] → trichloroethene [cytosol] | several | - | - | -
HMR_7117 | bromobenzene [extracellular] → bromobenzene [cytosol] | several | - | - | -
HMR_7119 | 7,12-dimethylbenz[a]anthracene [extracellular] → 7,12-dimethylbenz[a]anthracene [cytosol] | several | - | - | -
HMR_7121 | 4-(n-nitrosomethylamino)-1-(3-pyridyl)-1-butanone [extracellular] → 4-(n-nitrosomethylamino)-1-(3-pyridyl)-1-butanone [cytosol] | several | - | - | -
HMR_7123 | 1-nitronaphthalene [extracellular] → 1-nitronaphthalene [cytosol] | several | - | - | -
HMR_7125 | 1,1-dichloroethylene [extracellular] → 1,1-dichloroethylene [cytosol] | several | - | - | -
HMR_7127 | 1,2-dibromoethane [extracellular] → 1,2-dibromoethane [cytosol] | several | - | - | -
HMR_7223 | heparan sulfate proteoglycan [Golgi apparatus] → heparan sulfate proteoglycan [extracellular] | several | - | - | -
HMR_7372 | keratan sulfate I [Golgi apparatus] → keratan sulfate I [extracellular] | several | - | - | -
HMR_7453 | keratan sulfate II (core 2-linked) [Golgi apparatus] → keratan sulfate II (core 2-linked) [extracellular] | several | - | - | -
HMR_7482 | keratan sulfate II (core 4-linked) [Golgi apparatus] → keratan sulfate II (core 4-linked) [extracellular] | several | - | - | -
HMR_7499 | chondroitin sulfate A (GalNAc4S-GlcA) proteoglycan [Golgi apparatus] → chondroitin sulfate A (GalNAc4S-GlcA) proteoglycan [extracellular] | several | - | - | -
HMR_7511 | chondroitin sulfate B - dermatan sulfate (IdoA2S-GalNAc4S) proteoglycan [Golgi apparatus] → chondroitin sulfate B - dermatan sulfate (IdoA2S-GalNAc4S) proteoglycan [extracellular] | several | - | - | -
HMR_7523 | chondroitin sulfate C (GalNAc6S-GlcA) proteoglycan [Golgi apparatus] → chondroitin sulfate C (GalNAc6S-GlcA) proteoglycan [extracellular] | several | - | - | -
HMR_7539 | chondroitin sulfate D (GlcNAc6S-GlcA2S) proteoglycan [Golgi apparatus] → chondroitin sulfate D (GlcNAc6S-GlcA2S) proteoglycan [extracellular] | several | - | - | -
HMR_7555 | chondroitin sulfate E (GalNAc4,6diS-GlcA) proteoglycan [Golgi apparatus] → chondroitin sulfate E (GalNAc4,6diS-GlcA) proteoglycan [extracellular] | several | - | - | -
HMR_7579 | PA6 [Golgi apparatus] → PA6 [extracellular] | several | - | - | -
HMR_7630 | Ca2+ [cytosol] + 3 Na+ [extracellular] → Ca2+ [extracellular] + 3 Na+ [cytosol] | several | - | - | -
HMR_7631 | Ca2+ [cytosol] + K+ [cytosol] + 4 Na+ [extracellular] → Ca2+ [extracellular] + K+ [extracellular] + 4 Na+ [cytosol] | several | - | - | -
HMR_7632 | Ca2+ [cytosol] + 4 Na+ [extracellular] + NH3 [cytosol] → Ca2+ [extracellular] + 4 Na+ [cytosol] + NH3 [extracellular] | several | - | - | -
HMR_7634 | 3 5-hydroxy-L-tryptophan [cytosol] + 2 ATP [cytosol] + 2 H2O [cytosol] → 3 5-hydroxy-L-tryptophan [extracellular] + 2 ADP [cytosol] + 2 Pi [cytosol] | several | - | - | -
HMR_7639 | D-aspartate [extracellular] + H+ [extracellular] + K+ [cytosol] + 3 Na+ [extracellular] → D-aspartate [cytosol] + H+ [cytosol] + K+ [extracellular] + 3 Na+ [cytosol] | several | - | - | -
HMR_7666 | biotin [extracellular] + H+ [extracellular] → biotin [cytosol] + H+ [cytosol] | several | - | - | -
HMR_7667 | ATP [cytosol] + biotin [extracellular] + H2O [cytosol] + 2 Na+ [extracellular] → ADP [cytosol] + biotin [cytosol] + 2 Na+ [cytosol] + Pi [cytosol] | several | - | - | -
HMR_7680 | cys-gly [extracellular] + 2 H+ [extracellular] → cys-gly [cytosol] + 2 H+ [cytosol] | several | - | - | -
HMR_7691 | ATP [cytosol] + cAMP [cytosol] + H2O [cytosol] → ADP [cytosol] + cAMP [extracellular] + Pi [cytosol] | several | - | - | -
HMR_7692 | ATP [cytosol] + cGMP [cytosol] + H2O [cytosol] → ADP [cytosol] + cGMP [extracellular] + Pi [cytosol] | several | - | - | -
HMR_7774 | NAD+ [cytosol] → NAD+ [extracellular] | several | - | - | -
HMR_7781 | ADP [cytosol] → ADP [extracellular] | several | - | - | -
HMR_7787 | CTP [cytosol] → CTP [extracellular] | several | - | - | -
HMR_7904 | Na+ [extracellular] + selenate [extracellular] → Na+ [cytosol] + selenate [cytosol] | several | - | - | -
HMR_7964 | ATP [cytosol] + estrone-glucuronide [cytosol] + H2O [cytosol] → ADP [cytosol] + estrone-glucuronide [extracellular] + Pi [cytosol] | several | - | - | -
HMR_7967 | androsterone-glucuronide [cytosol] + ATP [cytosol] + H2O [cytosol] → ADP [cytosol] + androsterone-glucuronide [extracellular] + Pi [cytosol] | several | - | - | -
HMR_7982 | ATP [cytosol] + etiocholan-3alpha-ol-17-one 3-glucuronide [cytosol] + H2O [cytosol] → ADP [cytosol] + etiocholan-3alpha-ol-17-one 3-glucuronide [extracellular] + Pi [cytosol] | several | - | - | -
HMR_7986 | 16-glucuronide-estriol [cytosol] + ATP [cytosol] + H2O [cytosol] → 16-glucuronide-estriol [extracellular] + ADP [cytosol] + Pi [cytosol] | several | - | - | -
HMR_7990 | 5alpha-dihydrotestosterone-glucuronide [cytosol] + ATP [cytosol] + H2O [cytosol] → 5alpha-dihydrotestosterone-glucuronide [extracellular] + ADP [cytosol] + Pi [cytosol] | several | - | - | -
HMR_8002 | 24R,25-dihyoxyvitamin D2 [cytosol] → 24R,25-dihyoxyvitamin D2 [extracellular] | several | - | - | -
HMR_8007 | (24R)-24,25-dihydroxycalciol [cytosol] → (24R)-24,25-dihydroxycalciol [extracellular] | several | - | - | -
HMR_8015 | vitamin D3 [cytosol] → vitamin D3 [extracellular] | several | - | - | -
HMR_8090 | L-3-amino-isobutanoate [cytosol] → L-3-amino-isobutanoate [extracellular] | several | - | - | -
HMR_8095 | norepinephrine sulfate [cytosol] → norepinephrine sulfate [extracellular] | several | - | - | -
HMR_8103 | 4-pyridoxate [cytosol] + ATP [cytosol] + H2O [cytosol] → 4-pyridoxate [extracellular] + ADP [cytosol] + Pi [cytosol] | several | - | - | -
HMR_8343 | L-arabitol [cytosol] → L-arabitol [extracellular] | several | - | - | -
HMR_8364 | acetone [extracellular] + H+ [extracellular] → acetone [cytosol] + H+ [cytosol] | several | - | - | -
HMR_8408 | H2O2 [cytosol] → H2O2 [extracellular] | several | - | - | -
HMR_8536 | tyramine-O-sulfate [cytosol] → tyramine-O-sulfate [extracellular] | several | - | - | -
HMR_8612 | aquacob(III)alamin [extracellular] → aquacob(III)alamin [cytosol] | several | - | - | -
HMR_8656 | calcitroic acid [cytosol] → calcitroic acid [extracellular] | several | - | - | -
HMR_8686 | 3-mercaptolactate-cysteine-disulfide [cytosol] → 3-mercaptolactate-cysteine-disulfide [extracellular] | several | - | - | -
HMR_8714 | retinoyl-glucuronide [cytosol] → retinoyl-glucuronide [extracellular] | several | - | - | -
HMR_8718 | 13-cis-retinoyl-glucuronide [cytosol] → 13-cis-retinoyl-glucuronide [extracellular] | several | - | - | -
HMR_8720 | fatty acid-retinol pool [cytosol] → fatty acid-retinol pool [extracellular] | several | - | - | -
HMR_8723 | dopamine-3-O-sulfate [cytosol] → dopamine-3-O-sulfate [extracellular] | several | - | - | -
HMR_8732 | 3 Na+ [extracellular] + selenate [extracellular] → 3 Na+ [cytosol] + selenate [cytosol] | several | - | - | -
HMR_8760 | D-tagatose [extracellular] → D-tagatose [cytosol] | several | - | - | -
HMR_8849 | 3,5,3-triiodothyronine-4-sulfate [cytosol] → 3,5,3-triiodothyronine-4-sulfate [extracellular] | several | - | - | -
HMR_8850 | ATP [cytosol] + H2O [cytosol] + testosterone glucuronide [cytosol] → ADP [cytosol] + Pi [cytosol] + testosterone glucuronide [extracellular] | several | - | - | -
HMR_8853 | 3 Na+ [extracellular] + thiosulfate [extracellular] → 3 Na+ [cytosol] + thiosulfate [cytosol] | several | - | - | -
HMR_8889 | betaine [extracellular] + 2 Na+ [extracellular] → betaine [cytosol] + 2 Na+ [cytosol] | several | - | - | -
HMR_8893 | glycerate [cytosol] → glycerate [extracellular] | several | - | - | -
HMR_8913 | lactose [Golgi apparatus] → lactose [cytosol] | several | - | - | -
HMR_8922 | 2 ATP [cytosol] + 2 H2O [cytosol] + 3 L-metanephrine [cytosol] → 2 ADP [cytosol] + 3 L-metanephrine [extracellular] + 2 Pi [cytosol] | several | - | - | -
HMR_8923 | ATP [cytosol] + H2O [cytosol] + phylloquinone [extracellular] → ADP [cytosol] + phylloquinone [cytosol] + Pi [cytosol] | several | - | - | -
HMR_8925 | Na+ [extracellular] + NH3 [cytosol] → Na+ [cytosol] + NH3 [extracellular] | several | - | - | -
HMR_8929 | D-proline [extracellular] + H+ [extracellular] → D-proline [cytosol] + H+ [cytosol] | several | - | - | -
HMR_8930 | ATP [cytosol] + H2O [cytosol] + 2 Na+ [extracellular] + pantothenate [extracellular] → ADP [cytosol] + 2 Na+ [cytosol] + pantothenate [cytosol] + Pi [cytosol] | several | - | - | -
HMR_9607 | 2 Na+ [extracellular] + pantothenate [extracellular] → 2 Na+ [cytosol] + pantothenate [cytosol] | several | - | - | -
HMR 9608 | lipoic acid [extracellular] + 2 Na+ [extracellular] → lipoic acid [cytosol] + 2 Na+ [cytosol] | several | - | - | -
HMR 9609 | biotin [extracellular] + 2 Na+ [extracellular] → biotin [cytosol] + 2 Na+ [cytosol] | several | - | - | -
Na+/succinate symporter | Na+ [extracellular] + succinate [extracellular] → Na+ [cytosol] + succinate [cytosol] | several | - | - | -
HMR_9636 | L-iduronic acid [cytosol] → L-iduronic acid [extracellular] | several | - | - | -
HMR 9652 | homovanillate [cytosol] → homovanillate [extracellular] | several | - | - | -
HMR 9720 | dolichol [cytosol] → dolichol [extracellular] | several | - | - | -
HMR_8071 | (S)-3-sulfolactate [cytosol] → (S)-3-sulfolactate [extracellular] | several | - | - | -
(reversible) | NH3 [extracellular] → NH3 [cytosol] | several | - | - | -
(reversible) | H2O [extracellular] → H2O [cytosol] | several | - | - | -
(reversible) | O2 [extracellular] → O2 [cytosol] | several | - | - | -
(reversible) | CO2 [extracellular] → CO2 [cytosol] | several | - | - | -
(reversible) | NH4+ [extracellular] → NH4+ [cytosol] | several | - | - | -
(reversible) | ATP [extracellular] → ATP [cytosol] | several | - | - | -
(reversible) | H2O2 [extracellular] → H2O2 [cytosol] | several | - | - | -
HMR 9581 | guanidine [cytosol] → guanidine [extracellular] | several | - | - | -
HMR 9582 | guanidine [extracellular] + H+ [extracellular] → guanidine [cytosol] + H+ [cytosol] | several | - | - | -
(reversible) | guanidine [extracellular] → guanidine [cytosol] | several | - | - | -
HMR 9583 | metformin [cytosol] → metformin [extracellular] | several | - | - | -
HMR 9584 | H+ [extracellular] + metformin [extracellular] → H+ [cytosol] + metformin [cytosol] | several | - | - | -
(reversible) | metformin [extracellular] → metformin [cytosol] | several | - | - | -
HMR_0444 | glycerol [cytosol] → glycerol [extracellular] | several | - | - | -
(reversible) | glycerol [extracellular] → glycerol [cytosol] | several | - | - | -
HMR 0770 | glucosylceramide pool [cytosol] → glucosylceramide pool [extracellular] | several | - | - | -
(reversible) | glucosylceramide pool [extracellular] → glucosylceramide pool [cytosol] | several | - | - | -
HMR_0782 | sphingosine-1-phosphate [cytosol] → sphingosine-1-phosphate [extracellular] | several | - | - | -
(reversible) | sphingosine-1-phosphate [extracellular] → sphingosine-1-phosphate [cytosol] | several | - | - | -
HMR_2013 | aldosterone [cytosol] → aldosterone [extracellular] | several | - | - | -
(reversible) | aldosterone [extracellular] → aldosterone [cytosol] | several | - | - | -
HMR 3951 | Na+ [cytosol] + sulfite [cytosol] → Na+ [extracellular] + sulfite [extracellular] | several | - | - | -
(reversible) | Na+ [extracellular] + sulfite [extracellular] → Na+ [cytosol] + sulfite [cytosol] | several | - | - | -
HMR_3959 | O2- [cytosol] → O2- [extracellular] | several | - | - | -
(reversible) | O2- [extracellular] → O2- [cytosol] | several | - | - | -
HMR_4062 | pyridoxal [cytosol] → pyridoxal [extracellular] | several | - | - | -
(reversible) | pyridoxal [extracellular] → pyridoxal [cytosol] | several | - | - | -
HMR_4063 | pyridoxal-phosphate [cytosol] → pyridoxal-phosphate [extracellular] | several | - | - | -
(reversible) | pyridoxal-phosphate [extracellular] → pyridoxal-phosphate [cytosol] | several | - | - | -
HMR_4249 | xanthurenate [cytosol] → xanthurenate [extracellular] | several | - | - | -
(reversible) | xanthurenate [extracellular] → xanthurenate [cytosol] | several | - | - | -
HMR_4321 | fructose [cytosol] → fructose [extracellular] | several | - | - | -
HMR_8872 | fructose [extracellular] + Na+ [extracellular] → fructose [cytosol] + Na+ [cytosol] | several | - | - | -
(reversible) | fructose [extracellular] → fructose [cytosol] | several | - | - | -
HMR_4432 | methylimidazoleacetic acid [cytosol] → methylimidazoleacetic acid [extracellular] | several | - | - | -
(reversible) | methylimidazoleacetic acid [extracellular] → methylimidazoleacetic acid [cytosol] | several | - | - | -
HMR_4845 | adenosine [extracellular] + Na+ [extracellular] → adenosine [cytosol] + Na+ [cytosol] | several | - | - | -
HMR_5032 | adenosine [cytosol] → adenosine [extracellular] | several | - | - | -
HMR_6355 | adenosine [extracellular] + 2 Na+ [extracellular] → adenosine [cytosol] + 2 Na+ [cytosol] | several | - | - | -
(reversible) | adenosine [extracellular] → adenosine [cytosol] | several | - | - | -
HMR_4847 | adenine [cytosol] → adenine [extracellular] | several | - | - | -
(reversible) | adenine [extracellular] → adenine [cytosol] | several | - | - | -
HMR_4848 | hypoxanthine [cytosol] → hypoxanthine [extracellular] | several | - | - | -
(reversible) | hypoxanthine [extracellular] → hypoxanthine [cytosol] | several | - | - | -
HMR_4858 | galactose [cytosol] → galactose [extracellular] | several | - | - | -
HMR_8876 | galactose [extracellular] + Na+ [extracellular] → galactose [cytosol] + Na+ [cytosol] | several | - | - | -
HMR_8877 | galactose [extracellular] + 2 Na+ [extracellular] → galactose [cytosol] + 2 Na+ [cytosol] | several | - | - | -
(reversible) | galactose [extracellular] → galactose [cytosol] | several | - | - | -
HMR_4861 | inositol [cytosol] → inositol [extracellular] | several | - | - | -
HMR_8911 | inositol [extracellular] + Na+ [extracellular] → inositol [cytosol] + Na+ [cytosol] | several | - | - | -
HMR_8912 | inositol [extracellular] + 2 Na+ [extracellular] → inositol [cytosol] + 2 Na+ [cytosol] | several | - | - | -
HMR_9611 | H+ [extracellular] + inositol [extracellular] → H+ [cytosol] + inositol [cytosol] | several | - | - | -
(reversible) | inositol [extracellular] → inositol [cytosol] | several | - | - | -
HMR_4875 | orotate [cytosol] → orotate [extracellular] | several | - | - | -
(reversible) | orotate [extracellular] → orotate [cytosol] | several | - | - | -
HMR_4882 | uracil [cytosol] → uracil [extracellular] | several | - | - | -
(reversible) | uracil [extracellular] → uracil [cytosol] | several | - | - | -
HMR_4931 | cystine [extracellular] + glutamate [cytosol] → cystine [cytosol] + glutamate [extracellular] | several | - | - | -
HMR_4932 | glutamate [extracellular] + H+ [extracellular] + K+ [cytosol] + 3 Na+ [extracellular] → glutamate [cytosol] + H+ [cytosol] + K+ [extracellular] + 3 Na+ [cytosol] | several | - | - | -
HMR_5332 | ATP [cytosol] + glutamate [cytosol] + H2O [cytosol] → ADP [cytosol] + glutamate [extracellular] + Pi [cytosol] | several | - | - | -
HMR_5330 | glutamate [extracellular] + Na+ [extracellular] → glutamate [cytosol] + Na+ [cytosol] | several | - | - | -
HMR_4947 | UTP [cytosol] → UTP [extracellular] | several | - | - | -
(reversible) | UTP [extracellular] → UTP [cytosol] | several | - | - | -
HMR_4948 | acetaldehyde [cytosol] → acetaldehyde [extracellular] | several | - | - | -
(reversible) | acetaldehyde [extracellular] → acetaldehyde [cytosol] | several | - | - | -
HMR_4949 | urea [cytosol] → urea [extracellular] | several | - | - | -
(reversible) | urea [extracellular] → urea [cytosol] | several | - | - | -
HMR_8861 | H2O [cytosol] + urea [cytosol] → H2O [extracellular] + urea [extracellular] | several | - | - | -
(reversible) | H2O [extracellular] + urea [extracellular] → H2O [cytosol] + urea [cytosol] | several | - | - | -
HMR_4958 | ribose [cytosol] → ribose [extracellular] | several | - | - | -
(reversible) | ribose [extracellular] → ribose [cytosol] | several | - | - | -
HMR_4969 | nicotinamide [cytosol] → nicotinamide [extracellular] | several | - | - | -
(reversible) | nicotinamide [extracellular] → nicotinamide [cytosol] | several | - | - | -
HMR_4973 | mannose [cytosol] → mannose [extracellular] | several | - | - | -
HMR_4975 | mannose [extracellular] + Na+ [extracellular] → mannose [cytosol] + Na+ [cytosol] | several | - | - | -
(reversible) | mannose [extracellular] → mannose [cytosol] | several | - | - | -
HMR_4980 | thymine [cytosol] → thymine [extracellular] | several | - | - | -
(reversible) | thymine [extracellular] → thymine [cytosol] | several | - | - | -
HMR_4982 | sarcosine [cytosol] → sarcosine [extracellular] | several | - | - | -
(reversible) | sarcosine [extracellular] → sarcosine [cytosol] | several | - | - | -
HMR_4983 | Na+ [extracellular] + thymidine [extracellular] → Na+ [cytosol] + thymidine [cytosol] | several | - | - | -
HMR_5034 | thymidine [cytosol] → thymidine [extracellular] | several | - | - | -
HMR_6356 | 2 Na+ [extracellular] + thymidine [extracellular] → 2 Na+ [cytosol] + thymidine [cytosol] | several | - | - | -
(reversible) | thymidine [extracellular] → thymidine [cytosol] | several | - | - | -
HMR_4985 | guanine [cytosol] → guanine [extracellular] | several | - | - | -
(reversible) | guanine [extracellular] → guanine [cytosol] | several | - | - | -
HMR_4989 | nicotinate [cytosol] → nicotinate [extracellular] | several | - | - | -
(reversible) | nicotinate [extracellular] → nicotinate [cytosol] | several | - | - | -
HMR_4990 | H2S [cytosol] → H2S [extracellular] | several | - | - | -
(reversible) | H2S [extracellular] → H2S [cytosol] | several | - | - | -
HMR_4992 | creatine [cytosol] → creatine [extracellular] | several | - | - | -
HMR_8429 | creatine [extracellular] + 2 Na+ [extracellular] → creatine [cytosol] + 2 Na+ [cytosol] | several | - | - | -
(reversible) | creatine [extracellular] → creatine [cytosol] | several | - | - | -
HMR_4993 | pyridoxine [cytosol] → pyridoxine [extracellular] | several | - | - | -
(reversible) | pyridoxine [extracellular] → pyridoxine [cytosol] | several | - | - | -
HMR_4994 | spermidine [cytosol] → spermidine [extracellular] | several | - | - | -
(reversible) | spermidine [extracellular] → spermidine [cytosol] | several | - | - | -
HMR_4999 | histamine [cytosol] → histamine [extracellular] | several | - | - | -
(reversible) | histamine [extracellular] → histamine [cytosol] | several | - | - | -
HMR_7633 | 2 ATP [cytosol] + 2 H2O [cytosol] + 3 histamine [cytosol] → 2 ADP [cytosol] + 3 histamine [extracellular] + 2 Pi [cytosol] | several | - | - | -
HMR_5000 | ethanol [cytosol] → ethanol [extracellular] | several | - | - | -
(reversible) | ethanol [extracellular] → ethanol [cytosol] | several | - | - | -
HMR_5002 | ribitol [cytosol] → ribitol [extracellular] | several | - | - | -
(reversible) | ribitol [extracellular] → ribitol [cytosol] | several | - | - | -
HMR_5003 | cytidine [cytosol] → cytidine [extracellular] | several | - | - | -
HMR_5038 | cytidine [extracellular] + Na+ [extracellular] → cytidine [cytosol] + Na+ [cytosol] | several | - | - | -
HMR_6361 | cytidine [extracellular] + 2 Na+ [extracellular] → cytidine [cytosol] + 2 Na+ [cytosol] | several | - | - | -
(reversible) | cytidine [extracellular] → cytidine [cytosol] | several | - | - | -
HMR_5008 | deoxyuridine [cytosol] → deoxyuridine [extracellular] | several | - | - | -
HMR_6352 | deoxyuridine [extracellular] + Na+ [extracellular] → deoxyuridine [cytosol] + Na+ [cytosol] | several | - | - | -
HMR 6362 | deoxyuridine [extracellular] + 2 Na+ [extracellular] → deoxyuridine [cytosol] + 2 Na+ [cytosol] | several | - | - | -
(reversible) | deoxyuridine [extracellular] → deoxyuridine [cytosol] | several | - | - | -
HMR_5009 | NO [cytosol] → NO [extracellular] | several | - | - | -
(reversible) | NO [extracellular] → NO [cytosol] | several | - | - | -
HMR_5010 | pyridoxamine [cytosol] → pyridoxamine [extracellular] | several | - | - | -
(reversible) | pyridoxamine [extracellular] → pyridoxamine [cytosol] | several | - | - | -
HMR_5011 | methylglyoxal [cytosol] → methylglyoxal [extracellular] | several | - | - | -
(reversible) | methylglyoxal [extracellular] → methylglyoxal [cytosol] | several | - | - | -
HMR_5013 | spermine [cytosol] → spermine [extracellular] | several | - | - | -
(reversible) | spermine [extracellular] → spermine [cytosol] | several | - | - | -
HMR_5021 | ascorbate [extracellular] + Na+ [extracellular] → ascorbate [cytosol] + Na+ [cytosol] | several | - | - | -
HMR_8618 | ascorbate [cytosol] → ascorbate [extracellular] | several | - | - | -
HMR_6275 | ascorbate [extracellular] + 2 Na+ [extracellular] → ascorbate [cytosol] + 2 Na+ [cytosol] | several | - | - | -
(reversible) | ascorbate [extracellular] → ascorbate [cytosol] | several | - | - | -
HMR_5029 | glucose [cytosol] → glucose [extracellular] | several | - | - | -
HMR_5450 | glucose [extracellular] + Na+ [extracellular] → glucose [cytosol] + Na+ [cytosol] | several | - | - | -
HMR_8884 | glucose [extracellular] + 2 Na+ [extracellular] → glucose [cytosol] + 2 Na+ [cytosol] | several | - | - | -
(reversible) | glucose [extracellular] → glucose [cytosol] | several | - | - | -
HMR_5035 | uridine [cytosol] → uridine [extracellular] | several | - | - | -
HMR_6351 | Na+ [extracellular] + uridine [extracellular] → Na+ [cytosol] + uridine [cytosol] | several | - | - | -
HMR_6358 | 2 Na+ [extracellular] + uridine [extracellular] → 2 Na+ [cytosol] + uridine [cytosol] | several | - | - | -
(reversible) | uridine [extracellular] → uridine [cytosol] | several | - | - | -
HMR_5037 | guanosine [cytosol] → guanosine [extracellular] | several | - | - | -
HMR_5129 | guanosine [extracellular] + Na+ [extracellular] → guanosine [cytosol] + Na+ [cytosol] | several | - | - | -
HMR_6360 | guanosine [extracellular] + 2 Na+ [extracellular] → guanosine [cytosol] + 2 Na+ [cytosol] | several | - | - | -
(reversible) | guanosine [extracellular] → guanosine [cytosol] | several | - | - | -
HMR_5039 | deoxyadenosine [extracellular] + Na+ [extracellular] → deoxyadenosine [cytosol] + Na+ [cytosol] | several | - | - | -
HMR_6367 | deoxyadenosine [cytosol] → deoxyadenosine [extracellular] | several | - | - | -
HMR 6363 | deoxyadenosine [extracellular] + 2 Na+ [extracellular] → deoxyadenosine [cytosol] + 2 Na+ [cytosol] | several | - | - | -
(reversible) | deoxyadenosine [extracellular] → deoxyadenosine [cytosol] | several | - | - | -
HMR_5040 | deoxycytidine [extracellular] + Na+ [extracellular] → deoxycytidine [cytosol] + Na+ [cytosol] | several | - | - | -
HMR_6368 | deoxycytidine [cytosol] → deoxycytidine [extracellular] | several | - | - | -
HMR 6364 | deoxycytidine [extracellular] + 2 Na+ [extracellular] → deoxycytidine [cytosol] + 2 Na+ [cytosol] | several | - | - | -
(reversible) | deoxycytidine [extracellular] → deoxycytidine [cytosol] | several | - | - | -
HMR_5041 | deoxyguanosine [extracellular] + Na+ [extracellular] → deoxyguanosine [cytosol] + Na+ [cytosol] | several | - | - | -
HMR_6366 | deoxyguanosine [cytosol] → deoxyguanosine [extracellular] | several | - | - | -
HMR 6359 | deoxyguanosine [extracellular] + 2 Na+ [extracellular] → deoxyguanosine [cytosol] + 2 Na+ [cytosol] | several | - | - | -
(reversible) | deoxyguanosine [extracellular] → deoxyguanosine [cytosol] | several | - | - | -
HMR_5042 | inosine [cytosol] → inosine [extracellular] | several | - | - | -
HMR_6353 | inosine [extracellular] + Na+ [extracellular] → inosine [cytosol] + Na+ [cytosol] | several | - | - | -
HMR_6357 | inosine [extracellular] + 2 Na+ [extracellular] → inosine [cytosol] + 2 Na+ [cytosol] | several | - | - | -
(reversible) | inosine [extracellular] → inosine [cytosol] | several | - | - | -
HMR_5198 | albumin [cytosol] → albumin [extracellular] | several | - | - | -
(reversible) | albumin [extracellular] → albumin [cytosol] | several | - | - | -
HMR_5200 | antichymotrypsin [cytosol] → antichymotrypsin [extracellular] | several | - | - | -
(reversible) | antichymotrypsin [extracellular] → antichymotrypsin [cytosol] | several | - | - | -
HMR_5202 | antitrypsin [cytosol] → antitrypsin [extracellular] | several | - | - | -
(reversible) | antitrypsin [extracellular] → antitrypsin [cytosol] | several | - | - | -
HMR_5206 | apoA1 [cytosol] → apoA1 [extracellular] | several | - | - | -
(reversible) | apoA1 [extracellular] → apoA1 [cytosol] | several | - | - | -
HMR_5213 | fibrinogen [cytosol] → fibrinogen [extracellular] | several | - | - | -
(reversible) | fibrinogen [extracellular] → fibrinogen [cytosol] | several | - | - | -
HMR_5215 | haptoglobin [cytosol] → haptoglobin [extracellular] | several | - | - | -
(reversible) | haptoglobin [extracellular] → haptoglobin [cytosol] | several | - | - | -
HMR_5216 | plasminogen [cytosol] → plasminogen [extracellular] | several | - | - | -
(reversible) | plasminogen [extracellular] → plasminogen [cytosol] | several | - | - | -
HMR_5219 | prothrombin [cytosol] → prothrombin [extracellular] | several | - | - | -
(reversible) | prothrombin [extracellular] → prothrombin [cytosol] | several | - | - | -
HMR_5221 | m00186c [cytosol] → m00186s [extracellular] | several | - | - | -
(reversible) | m00186s [extracellular] → m00186c [cytosol] | several | - | - | -
HMR_5231 | LPL [cytosol] → LPL [extracellular] | several | - | - | -
(reversible) | LPL [extracellular] → LPL [cytosol] | several | - | - | -
HMR_5296 | methanol [cytosol] → methanol [extracellular] | several | - | - | -
(reversible) | methanol [extracellular] → methanol [cytosol] | several | - | - | -
HMR_5328 | aspartate [extracellular] + Na+ [extracellular] → aspartate [cytosol] + Na+ [cytosol] | several | - | - | -
HMR_9737 | aspartate [cytosol] → aspartate [extracellular] | several | - | - | -
HMR_5447 | aspartate [extracellular] + H+ [extracellular] + K+ [cytosol] + 3 Na+ [extracellular] → aspartate [cytosol] + H+ [cytosol] + K+ [extracellular] + 3 Na+ [cytosol] | several | - | - | -
HMR_5435 | 2 Na+ [extracellular] + taurolithocholate [extracellular] → 2 Na+ [cytosol] + taurolithocholate [cytosol] | several | - | - | -
HMR_5437 | 2 Na+ [extracellular] + tauroursodeoxycholate [extracellular] → 2 Na+ [cytosol] + tauroursodeoxycholate [cytosol] | several | - | - | -
HMR_5439 | 2 Na+ [extracellular] + sulfochenodeoxycholate [extracellular] → 2 Na+ [cytosol] + sulfochenodeoxycholate [cytosol] | several | - | - | -
HMR_5444 | ATP [cytosol] + H2O [cytosol] + S-glutathionyl-2-4-dinitrobenzene [cytosol] → ADP [cytosol] + Pi [cytosol] + S-glutathionyl-2-4-dinitrobenzene [extracellular] | several | - | - | -
HMR_5445 | ATP [cytosol] + H2O [cytosol] + S-glutathionyl-ethacrynic acid [cytosol] → ADP [cytosol] + Pi [cytosol] + S-glutathionyl-ethacrynic acid [extracellular] | several | - | - | -
HMR_5987 | Fe2+ [extracellular] + H+ [extracellular] → Fe2+ [cytosol] + H+ [cytosol] | several | - | - | -
HMR_9197 | Fe2+ [cytosol] → Fe2+ [extracellular] | several | - | - | -
HMR_5989 | H+ [extracellular] + zinc [extracellular] → H+ [cytosol] + zinc [cytosol] | several | - | - | -
HMR_6370 | zinc [cytosol] → zinc [extracellular] | several | - | - | -
HMR_6055 | thyroxine [cytosol] → thyroxine [extracellular] | several | - | - | -
(reversible) | thyroxine [extracellular] → thyroxine [cytosol] | several | - | - | -
HMR_6056 | triiodothyronine [cytosol] → triiodothyronine [extracellular] | several | - | - | -
(reversible) | triiodothyronine [extracellular] → triiodothyronine [cytosol] | several | - | - | -
HMR_6246 | prostaglandin E2 [extracellular] → prostaglandin E2 [cytosol] | several | - | - | -
HMR_8935 | ATP [cytosol] + H2O [cytosol] + prostaglandin E2 [cytosol] → ADP [cytosol] + Pi [cytosol] + prostaglandin E2 [extracellular] | several | - | - | -
HMR_6253 | thromboxane B2 [cytosol] → thromboxane B2 [extracellular] | several | - | - | -
(reversible) | thromboxane B2 [extracellular] → thromboxane B2 [cytosol] | several | - | - | -
HMR_6257 | reverse triiodthyronine [cytosol] → reverse triiodthyronine [extracellular] | several | - | - | -
(reversible) | reverse triiodthyronine [extracellular] → reverse triiodthyronine [cytosol] | several | - | - | -
HMR_6354 | deoxyinosine [extracellular] + Na+ [extracellular] → deoxyinosine [cytosol] + Na+ [cytosol] | several | - | - | -
HMR_6369 | deoxyinosine [cytosol] → deoxyinosine [extracellular] | several | - | - | -
HMR 6365 | deoxyinosine [extracellular] + 2 Na+ [extracellular] → deoxyinosine [cytosol] + 2 Na+ [cytosol] | several | - | - | -
HMR_6392 | ATP [cytosol] + H2O [cytosol] + sulfotaurolithocholate [cytosol] → ADP [cytosol] + Pi [cytosol] + sulfotaurolithocholate [extracellular] | several | - | - | -
HMR 9621 | Na+ [extracellular] + sulfotaurolithocholate [extracellular] → Na+ [cytosol] + sulfotaurolithocholate [cytosol] | several | - | - | -
HMR_6424 | alpha-tocotrienol [cytosol] → alpha-tocotrienol [extracellular] | several | - | - | -
(reversible) | alpha-tocotrienol [extracellular] → alpha-tocotrienol [cytosol] | several | - | - | -
HMR_6462 | gamma-tocopherol [cytosol] → gamma-tocopherol [extracellular] | several | - | - | -
(reversible) | gamma-tocopherol [extracellular] → gamma-tocopherol [cytosol] | several | - | - | -
HMR_6474 | alpha-tocopherol [cytosol] → alpha-tocopherol [extracellular] | several | - | - | -
(reversible) | alpha-tocopherol [extracellular] → alpha-tocopherol [cytosol] | several | - | - | -
HMR_6505 | riboflavin [cytosol] → riboflavin [extracellular] | several | - | - | -
HMR_8730 | ATP [cytosol] + H2O [cytosol] + riboflavin [extracellular] → ADP [cytosol] + Pi [cytosol] + riboflavin [cytosol] | several | - | - | -
(reversible) | riboflavin [extracellular] → riboflavin [cytosol] | several | - | - | -
HMR_6514 | thiocyanate [cytosol] → thiocyanate [extracellular] | several | - | - | -